Pathway: Propanoate metabolism - Vibrio sp. VB16
KEGG pathway viv00640
Organism: Vibrio sp. VB16 (Prokaryotes > Bacteria > other Gammaproteobacteria > Vibrio)
Genes are placed on KEGG's reference pathway by orthology. The organism may not use every step.
Only part of this genome's gene assignments is listed here.
Class: Metabolism > Carbohydrate metabolism

## Reactions
- Propenoyl-CoA <=> 3-Hydroxypropionyl-CoA. 3-Hydroxypropionyl-CoA <=> Propenoyl-CoA + H2O (R03045, EC 4.2.1.17). Catalysed by 3-hydroxyacyl-CoA dehydrogenase / enoyl-CoA hydratase / 3-hydroxybutyryl-CoA epimerase / enoyl-CoA isomerase: fadB (IUZ65_000100).
- Oxaloacetate + Propanoyl-CoA <=> 2-Methylcitrate. 2-Methylcitrate + CoA <=> Propanoyl-CoA + Oxaloacetate + H2O (R00931, EC 2.3.3.5). Catalysed by 2-methylcitrate synthase: prpC (IUZ65_008425).
- 2-Methylcitrate => 2-Methyl-trans-aconitate. 2-Methylcitrate <=> 2-Methyl-trans-aconitate + H2O (R11263, EC 4.2.1.117). Catalysed by 2-methylcitrate dehydratase (2-methyl-trans-aconitate forming): acnD (IUZ65_008420).
- (Z)-But-2-ene-1,2,3-tricarboxylate <=> (2S,3R)-3-Hydroxybutane-1,2,3-tricarboxylate. (2S,3R)-3-Hydroxybutane-1,2,3-tricarboxylate <=> (Z)-But-2-ene-1,2,3-tricarboxylate + H2O (R04425, EC 4.2.1.99). Catalysed by aconitate hydratase 2 / 2-methylisocitrate dehydratase: acnB (IUZ65_013665).
- (2S,3R)-3-Hydroxybutane-1,2,3-tricarboxylate <=> Succinate. (2S,3R)-3-Hydroxybutane-1,2,3-tricarboxylate <=> Pyruvate + Succinate (R00409, EC 4.1.3.30). Catalysed by methylisocitrate lyase: prpB (IUZ65_008430).
- Propanoyl-CoA <=> Propionyladenylate. Propionyladenylate + CoA <=> AMP + Propanoyl-CoA (R00926, EC 6.2.1.1). Catalysed by acetyl-CoA synthetase: acs (IUZ65_015620).
- Propionyladenylate <=> Propanoate. ATP + Propanoate <=> Diphosphate + Propionyladenylate (R01354, EC 6.2.1.1). Catalysed by acetyl-CoA synthetase: acs.
- Propanoyl phosphate <=> Propanoyl-CoA. Propanoyl-CoA + Orthophosphate <=> Propanoyl phosphate + CoA (R00921, EC 2.3.1.8). Catalysed by phosphate acetyltransferase: pta (IUZ65_004690).
- 2-Oxobutanoate <=> Propanoyl-CoA. 2-Oxobutanoate + CoA <=> Propanoyl-CoA + Formate (R06987, EC 2.3.1.54). Catalysed by formate C-acetyltransferase: pflB (IUZ65_006245).
- Propanoate <=> Propanoyl phosphate. ATP + Propanoate <=> ADP + Propanoyl phosphate (R01353, EC 2.7.2.1). Catalysed by acetate kinase: IUZ65_004695.
- Acetyl-CoA => Malonyl-CoA. ATP + Acetyl-CoA + HCO3- <=> ADP + Orthophosphate + Malonyl-CoA (R00742, EC 6.4.1.2). Catalysed by acetyl-CoA carboxylase, biotin carboxylase subunit: accC (IUZ65_015635); acetyl-CoA carboxylase carboxyl transferase subunit beta: accD (IUZ65_011730).
- Succinate <=> Succinyl-CoA. ATP + Succinate + CoA <=> ADP + Orthophosphate + Succinyl-CoA (R00405, EC 6.2.1.5). Catalysed by succinyl-CoA synthetase alpha subunit: sucD (IUZ65_004350); succinyl-CoA synthetase beta subunit: sucC (IUZ65_004345).
- Glycerone phosphate => Methylglyoxal. Glycerone phosphate <=> Methylglyoxal + Orthophosphate (R01016, EC 4.2.3.3). Catalysed by methylglyoxal synthase: IUZ65_016850.
